Citric Acid Cycle in Bacillus jeddahensis JCE
Subsystem of EMBL GEMs Bacillus jeddahensis JCE, a genome-scale metabolic model of Bacillus jeddahensis JCE. It holds 12 reactions and 18 genes.
The model file names no subsystems; reactions are grouped by the subsystem or pathway that their identifiers have in BiGG, VMH, KEGG or MetaCyc, so a group may be only a fragment of its pathway.

1. Oxoglutarate dehydrogenase (dihydrolipoamide S-succinyltransferase) (AKGDb), EC 2.3.1.61
   CoA + S Succinyldihydrolipoamide -> Succinyl-CoA + Dihydrolipoamide  (cytosol)
   Genes: WP_040203166.1

2. Succinyl-CoA synthetase (ADP-forming) (SUCOAS), EC 6.2.1.5
   ATP + CoA + Succinate <-> ADP + Phosphate + Succinyl-CoA  (cytosol)
   Genes: WP_040204977.1 and WP_040204978.1

3. Fumarase (FUM), EC 4.2.1.2
   Fumarate + H2O <-> L-Malate  (cytosol)
   Genes: WP_040204420.1 or WP_040206351.1

4. Malate dehydrogenase (MDH), EC 1.1.1.37
   L-Malate + NAD+ <-> H+ + NADH + Oxaloacetate  (cytosol)
   Genes: WP_040205280.1 or WP_040207677.1

5. Citrate synthase (CS), EC 2.3.3.3
   Acetyl-CoA + H2O + Oxaloacetate -> Citrate + CoA + H+  (cytosol)
   Genes: WP_040207675.1

6. ATP-Citrate lyase (ACITL), EC 4.1.3.6
   ATP + Citrate + CoA -> Acetyl-CoA + ADP + Oxaloacetate + Phosphate  (cytosol)

7. Aconitase (ACONT), EC 4.2.1.3
   Citrate <-> Isocitrate  (cytosol)
   Genes: WP_040208954.1

8. Isocitrate dehydrogenase (NADP) (ICDHyr), EC 1.1.1.42
   Isocitrate + NADP+ <-> 2-Oxoglutarate + CO2 + NADPH  (cytosol)
   Genes: WP_040207676.1

9. 2-Oxogluterate dehydrogenase (AKGDH), EC 2.3.1.61
   2-Oxoglutarate + CoA + NAD+ -> CO2 + NADH + Succinyl-CoA  (cytosol)
   Genes: WP_040204608.1 and WP_040204610.1 and WP_040204736.1

10. 2 oxoglutarate decarboxylase (OXGDC), EC 4.1.1.71
   2-Oxoglutarate + H+ -> CO2 + Succinic semialdehyde  (cytosol)
   Genes: WP_040207532.1

11. Malate dehydrogenase (ubiquinone 8 as acceptor) (MDH2)
   L-Malate + Ubiquinone-8 -> Oxaloacetate + Ubiquinol-8  (cytosol)
   Genes: WP_040209497.1

12. Succinate dehydrogenase (SUCD1), EC 1.3.5.1
   FADH2 + Fumarate -> FAD + Succinate  (cytosol)
   Genes: WP_040207733.1 and WP_040207734.1 and WP_040207735.1

Genes: WP_040208954.1, WP_040203166.1, WP_040204608.1, WP_040204610.1, WP_040204736.1, WP_040207675.1, WP_040204420.1, WP_040206351.1, WP_040207676.1, WP_040205280.1, WP_040207677.1, WP_040209497.1, WP_040207532.1, WP_040207733.1, WP_040207734.1, WP_040207735.1, WP_040204977.1, WP_040204978.1